Transport in Haemophilus influenzae CGSHiCZ412602
Subsystem of 1295140.4 (emmamglass/PATHGENN), a genome-scale metabolic model of Haemophilus influenzae CGSHiCZ412602. It holds 43 reactions.
The model file names no subsystems; reactions are grouped by the subsystem or pathway that their identifiers have in BiGG, VMH, KEGG or MetaCyc, so a group may be only a fragment of its pathway.

1. - (rxn32502_c)
   L-Glutamate [extracellular] + L-Proline [extracellular] ⇌ L-Glutamate [cytosol] + L-Proline [cytosol]

2. aspartate-glutamate peroxisomal shuttle (rxn09865_c)
   L-Glutamate [extracellular] + L-Aspartate [extracellular] ⇌ L-Glutamate [cytosol] + L-Aspartate [cytosol]

3. Folate Transport (Plasma Membrane) (rxn29888_c)
   Folate [extracellular] ⇌ Folate [cytosol]

4. JM_Cre_733 (rxn34088_c)
   Oxaloacetate [extracellular] + H+ [extracellular] + Citrate [extracellular] ⇌ Oxaloacetate [cytosol] + H+ [cytosol] + Citrate [cytosol]

5. Fructose transport via PEP:Pyr PTS (f6p generating) (periplasm) (rxn08535_c)
   D-Fructose [extracellular] + Phosphoenolpyruvate [cytosol] → Pyruvate [cytosol] + D-fructose-6-phosphate [cytosol]

6. Oxaloacetate Decarboxylase (na pump) (rxn30509_c)
   Oxaloacetate [extracellular] + H+ [extracellular] + 2 Na+ [extracellular] ⇌ CO2 [cytosol] + Pyruvate [cytosol] + 2 Na+ [cytosol]

7. Nonpolar-Amino-Acid-Transporting Atpase (rxn05168_c), EC 3.6.3.22
   L-Valine [extracellular] + H2O [extracellular] + ATP [cytosol] → ADP [cytosol] + Phosphate [cytosol] + H+ [cytosol] + L-Valine [cytosol]

8. Thiamine Transport Via Abc System (rxn05177_c), EC 7.6.2.p
   Thiamin [extracellular] + H2O [extracellular] + ATP [cytosol] → ADP [cytosol] + Phosphate [cytosol] + H+ [cytosol] + Thiamin [cytosol]

9. Cotransport of L-phenylalanine and H+ (rxn40745_c)
   2 L-Phenylalanine [extracellular] + 2 H+ [extracellular] ⇌ 2 L-Phenylalanine [cytosol] + 2 H+ [cytosol]

10. Light_rxn_1 (rxn31584_c)
   2 NADPH [cytosol] + O2 [cytosol] + 14 H+ [cytosol] → 2 H2O [extracellular] + 2 NADP [cytosol] + 12 H+ [extracellular]

11. Cotransport of L-histidine and H+ (rxn44825_c)
   2 L-Histidine [extracellular] + 2 H+ [extracellular] ⇌ 2 H+ [cytosol] + 2 L-Histidine [cytosol]

12. TRANS-RXN-227.cm (rxn29082_c)
   Citrulline [extracellular] ⇌ Citrulline [cytosol]

13. Pantothenate transport via diffusion (extracellular to periplasm) (rxn09166_c)
   PAN [extracellular] ⇌ PAN [cytosol]

14. Abc-Type Manganese Permease Complex (rxn05149_c), EC 3.6.3.35, 3.A.1.15.-, 7.2.2.c
   Mn2+ [extracellular] + H2O [extracellular] + ATP [cytosol] ⇌ Mn2+ [cytosol] + ADP [cytosol] + Phosphate [cytosol] + H+ [cytosol]

15. Sulfite Reductase (methylmenaquinone) (rxn13746_c)
   Sulfite [extracellular] + 3 methymenaquinol 7 [extracellular] ⇌ 3 methylmenaquinone 7 [cytosol] + 3 H2O [cytosol] + H2S [cytosol]

16. Tetrathionate Reductase (rxn13752_c)
   Tetrathionate [extracellular] + methymenaquinol 7 [extracellular] ⇌ 2 H2S2O3 [cytosol] + methylmenaquinone 7 [cytosol]

17. Biotin ABC transporter (rxn05223_c)
   BIOT [extracellular] + H2O [extracellular] + ATP [cytosol] → ADP [cytosol] + Phosphate [cytosol] + H+ [cytosol] + BIOT [cytosol]

18. Riboflavin permease (rxn05224_c)
   Riboflavin [extracellular] ⇌ Riboflavin [cytosol]

19. TRANS-RXN0-205.cp (rxn29112_c)
   Pyridoxol [extracellular] ⇌ Pyridoxol [cytosol]

20. Cotransport of L-leucine and H+ (rxn46214_c)
   2 L-Leucine [extracellular] + 2 H+ [extracellular] ⇌ 2 H+ [cytosol] + 2 L-Leucine [cytosol]

21. Cotransport of L-methionine and H+ (rxn47471_c)
   2 L-Methionine [extracellular] + 2 H+ [extracellular] ⇌ 2 L-Methionine [cytosol] + 2 H+ [cytosol]

22. Light_rxn_2 (rxn31585_c)
   3 ADP [cytosol] + 3 Phosphate [extracellular] + 14 H+ [extracellular] ⇌ 3 H2O [cytosol] + 3 ATP [cytosol] + 11 H+ [cytosol]

23. Nicotinamide Transport (rxn10867_c)
   Nicotinamide [extracellular] ⇌ Nicotinamide [cytosol]

24. sulfate transport exchange via proton symport (rxn10604_c)
   H+ [extracellular] + Sulfite [extracellular] ⇌ H+ [cytosol] + Sulfite [cytosol]

25. Mg2+-Importing Atpase (rxn08924_c), EC 3.6.3.2, 7.2.2.m
   H2O [extracellular] + ATP [cytosol] + Mg [extracellular] → ADP [cytosol] + Phosphate [cytosol] + H+ [cytosol] + Mg [cytosol]

26. guanosine transport via diffusion (extracellular to periplasm) (rxn08672_c)
   Guanosine [extracellular] ⇌ Guanosine [cytosol]

27. deoxycytidine transport via diffusion (extracellular to periplasm) (rxn08317_c)
   Deoxycytidine [extracellular] ⇌ Deoxycytidine [cytosol]

28. Chloride/Proton Antiport (rxn08233_c)
   2 Cl- [extracellular] + H+ [extracellular] ⇌ H+ [cytosol] + 2 Cl- [cytosol]

29. adenosine transport via diffusion (extracellular to periplasm) (rxn08069_c)
   Adenosine [extracellular] ⇌ Adenosine [cytosol]

30. Nonpolar-Amino-Acid-Transporting Atpase (rxn18585_c), EC 3.6.3.22
   L-Tryptophan [extracellular] + H2O [extracellular] + ATP [cytosol] → ADP [cytosol] + Phosphate [cytosol] + L-Tryptophan [cytosol] + H+ [cytosol]

31. L-threonine transport via ABC system (periplasm) (rxn09301_c), EC 3.6.3.21
   H2O [extracellular] + ATP [cytosol] + L-Threonine [extracellular] → ADP [cytosol] + Phosphate [cytosol] + H+ [cytosol] + L-Threonine [cytosol]

32. phosphate transport via ABC system (uptake, periplasm) (rxn09122_c), EC 3.6.3.27, 3.A.1.7.-, 7.3.2.1
   H2O [extracellular] + ATP [cytosol] + Phosphate [extracellular] → ADP [cytosol] + 2 Phosphate [cytosol] + H+ [cytosol]

33. Rxnbwi-115367.Ce (rxn05166_c)
   Co2+ [extracellular] + H2O [extracellular] + ATP [cytosol] ⇌ ADP [cytosol] + Phosphate [cytosol] + H+ [cytosol] + Co2+ [cytosol]

34. calcium efflux  via ABC system (rxn05513_c), EC 3.6.3.-, 3.6.3.8, 7.2.2.h
   H2O [extracellular] + ATP [cytosol] + Ca2+ [extracellular] ⇌ ADP [cytosol] + Phosphate [cytosol] + Ca2+ [cytosol] + H+ [cytosol]

35. Cotransport of L-alanine and H+ (rxn47859_c)
   2 L-Alanine [extracellular] + 2 H+ [extracellular] ⇌ 2 L-Alanine [cytosol] + 2 H+ [cytosol]

36. Trans-Rxnbwi-115637.Ce.Maizeexp.Ile_Ile (rxn05244_c)
   H+ [extracellular] + L-Isoleucine [extracellular] ⇌ H+ [cytosol] + L-Isoleucine [cytosol]

37. Cotransport of L-glycine and H+ (rxn42058_c)
   2 Glycine [extracellular] + 2 H+ [extracellular] ⇌ 2 Glycine [cytosol] + 2 H+ [cytosol]

38. Cotransport of L-cysteine and H+ (rxn47074_c)
   2 H+ [extracellular] + 2 L-Cysteine [extracellular] ⇌ 2 H+ [cytosol] + 2 L-Cysteine [cytosol]

39. L-Lysine Transport Out Via Proton Antiport Reversible (rxn05305_c)
   L-Lysine [extracellular] + H+ [extracellular] ⇌ L-Lysine [cytosol] + H+ [cytosol]

40. Trans-Rxnbwi-115637.Ce.Maizeexp.Tyr_Tyr (rxn05301_c), EC 2.A.3.1.-
   L-Tyrosine [extracellular] + H+ [extracellular] ⇌ H+ [cytosol] + L-Tyrosine [cytosol]

41. Cotransport of L-serine and H+ (rxn42988_c)
   2 L-Serine [extracellular] + 2 H+ [extracellular] ⇌ 2 L-Serine [cytosol] + 2 H+ [cytosol]

42. sodium independent glutamine/arginine exchange (rxn27379_c)
   L-Arginine [extracellular] + L-Glutamine [extracellular] ⇌ L-Arginine [cytosol] + L-Glutamine [cytosol]

43. Trans-Rxnbwi-115362.Ce.Maizeexp.Asn_Asn (rxn05220_c)
   L-Asparagine [extracellular] ⇌ L-Asparagine [cytosol]